bile acid 7alpha-dehydroxylation in an organism or community that the file does not name
Subsystem of MGYG000314960.gff (ParkinsonLab/ChickenGIT_modeling), a genome-scale metabolic model of an organism or community that the file does not name. It holds 8 reactions and 2 genes.

- NAD + Lithocholate <-> H+ + NADH + 3-Oxo-5beta-cholanate in the cytosol. 3alpha-Hydroxy-5beta-cholanate:NAD+ oxidoreductase (EC 1.1.1.52), encoded by MGYG000314960_19_12540_11809. KEGG R04139; MetaNetX MNXR108682.
- NAD + Cholate <-> H+ + NADH + (5beta,7alpha,12alpha)-7,12-dihydroxy-3-oxocholan-24-oate in the cytosol. 3,7,12-trioxo-5beta-cholanate dehydrogenase (EC 1.1.1.52), encoded by MGYG000314960_19_12540_11809.
- NAD + Choloyl-CoA <-> 2 H+ + NADH + 3-dehydrocholoyl-CoA in the cytosol. BAIAEUBSP-RXN (EC 1.1.1.395), encoded by MGYG000314960_19_12540_11809.
- H+ + NADH + 12-alpha-hydroxy-3 oxochol-4-enoate -> NAD + (5beta,12alpha)-12-hydroxy-3-oxocholan-24-oate in the cytosol. rxn43871_c0 (EC 1.3.1.114), encoded by MGYG000314960_17_16537_15407.
- NAD + Deoxycholate <-> H+ + NADH + (5beta,12alpha)-12-hydroxy-3-oxocholan-24-oate in the cytosol. 3alpha-hydroxycholanate dehydrogenase (NAD+) utilizing DCA, encoded by MGYG000314960_19_12540_11809.
- NAD + Chenodeoxycholoyl-CoA <-> 2 H+ + NADH + 3-dehydrochenodeoxycholoyl-CoA in the cytosol. 3-hydroxy bile acid-CoA-ester 3-dehydrogenase (EC 1.1.1.395), encoded by MGYG000314960_19_12540_11809.
- NAD [cytosol] + Cholate [extracellular space] <-> H+ [cytosol] + NADH [cytosol] + (5beta,7alpha,12alpha)-7,12-dihydroxy-3-oxocholan-24-oate [extracellular space]. 3-alpha hydroxysteroid dehydrogenase, NAD+ dependent (EC 1.1.1.52), encoded by MGYG000314960_19_12540_11809.
- H+ + NADH + 3-oxochol-4-en-24-oate-c0 -> NAD + 3-Oxo-5beta-cholanate in the cytosol. 3-dehydro-bile acid Δ4,6-reductase (EC 1.3.1.114), encoded by MGYG000314960_17_16537_15407.